zebraGEM2_model (sysbiolux/IDARE-QuickStart), a genome-scale metabolic model of an organism or community that the file does not name: subsystems with one or two reactions
The model file names no subsystems; reactions are grouped by the subsystem or pathway that their identifiers have in BiGG, VMH, KEGG or MetaCyc, so a group may be only a fragment of its pathway.

- 4 Fe2+ + 4 H+ + O2 -> 4 Fe3+ + 2 H2O in the cytoplasm. Fe(II):oxygen oxidoreductase; [cytosol] (EC 1.16.3.1), encoded by fth1a or zgc:92066.
- Farnesyl diphosphate [membrane] + H2O [mitochondrial matrix] + Protoheme [mitochondrial matrix] -> Heme O [membrane] + Diphosphate [mitochondrial matrix]. protoheme IX farnesyltransferase [mitochondrial inner membrane] (EC 2.5.1.-), encoded by cox10.
Subsystem: Porphyrin and chlorophyll metabolism

- H+ + Bicarbonate -> CO2 + H2O in the cytoplasm. carbonate hydro-lyase (carbon-dioxide-forming); [cytosol], encoded by cahz or ca2 or ca8 or ca7.
Subsystem: Nitrogen metabolism

- FAD + H2O -> AMP + FMN + 2 H+ in the extracellular space. FAD nucleotidohydrolase [plasma membrane] (EC 3.6.1.18, 3.6.1.9), encoded by enpp1.
- H2O + NMN -> Phosphate + N Ribosylnicotinamide C11H15N2O5 in the cytoplasm. Nicotinamide ribonucleotide phosphohydrolase [cytosol], encoded by nt5c3a or nt5c2a or nt5c2b or nt5c1bb or nt5c1ab.
Subsystem: Vitamin B2 metabolism

- S-Adenosyl-L-homocysteine + H2O -> Adenosine + L-Homocysteine in the cytoplasm. S-Adenosyl-L-homocysteine hydrolase [cytosol], encoded by ahcy or ahcyl2 or zgc:158222 or ahcyl1.
- H+ + Mercaptopyruvate + NADH -> Mercplac c + NAD+ in the cytoplasm. 3-Mercaptolactate:NAD+ oxidoreductase [cytosol], encoded by ldhba or ldha or ldhbb.
Subsystem: Methionine and cysteine metabolism

- L-Malate + NADP+ -> CO2 + H+ + NADPH + Pyruvate in the cytoplasm. (S)-Malate:NADP+ oxidoreductase(oxaloacetate-decarboxylating) [cytosol] (EC 1.1.1.40), encoded by me1.
- H2O + Diphosphate -> H+ + 2 Phosphate in the cytoplasm. inorganic diphosphatase [cytosol] (EC 3.6.1.1), encoded by ppa1a or ppa1b or lhpp.
Subsystem: Anaplerotic Reactions

- L-Glutamate 5-semialdehyde + H2O + NAD+ <-> L-Glutamate + H+ + NADH in the mitochondrial matrix. L-Glutamate 5-semialdehyde:NAD+ oxidoreductase [mitochondria] (EC 1.2.1.88, 1.5.1.12), encoded by aldh4a1.
Subsystem: UREA CYCLE

- Acetyl phosphate + H2O <-> Acetate + Phosphate in the cytoplasm. Acetyl phosphate phosphohydrolase [cytosol] (EC 3.6.1.7), encoded by acyp1.
Subsystem: Pyruvate Met

- Glycolate + O2 -> Glyoxylate + Hydrogen peroxide in the peroxisomal matrix. Glycolate:oxygen 2-oxidoreductase [peroxisome] (EC 1.1.3.15), encoded by hao1 or hao2.
Subsystem: Glyoxylate and dicarboxylate metabolism

- ATP + Ammonia + UTP -> ADP + CTP + Phosphate in the cytoplasm. UTP:ammonia ligase (ADP-forming) [cytosol] (EC 6.3.4.2), encoded by ctps1a.
Subsystem: Nucleotide Metabolism

- Hydrogen peroxide + Methanol -> Formaldehyde + 2 H2O in the cytoplasm. methanol:hydrogen-peroxide oxidoreductase [cytosol] (EC 1.11.1.21, 1.11.1.6, 1.11.1.7), encoded by prdx6.
Subsystem: Redox Metabolism

- 2 Farnesyl diphosphate [membrane] -> Diphosphate [cytoplasm] + Presqualene diphosphate [membrane]. Farnesyl-diphosphate:farnesyl-diphosphate farnesyltransferase [endoplasmic reticulum membrane] (EC 2.5.1.103, 2.5.1.21, 2.5.1.96), encoded by fdft1.
Subsystem: Inorganic Ion Transport and Metabolism

- L-Threonine -> Acetaldehyde + Glycine in the cytoplasm. L-threonine acetaldehyde-lyase (glycine-forming) [cytosol] (EC 4.1.2.48, 4.1.2.5), encoded by tha1.
Subsystem: Threonine and Lysine Metabolism

- Hydrogen sulfide + L-Serine -> L-Cysteine + H2O in the cytoplasm. L-serine hydro-lyase (adding hydrogen sulfide, L-cysteine-forming) [cytosol], encoded by cbsb or cbsa.
Subsystem: Glycine, serine, alanine, and threonine metabolism

- 2-Methyl-3-acetoacetyl-CoA + CoA -> Acetyl-CoA + Propanoyl-CoA in the cytoplasm. acetyl-CoA:propanoyl-CoA 2-C-acetyltransferase; [endoplasmic reticulum membrane] (EC 2.3.1.16, 2.3.1.9), encoded by acat1 or acat2.
Subsystem: Valine, leucine and isoleucine degradation

- Folate + 2 H+ + 2 NADH -> 2 NAD+ + 5,6,7,8-Tetrahydrofolate in the cytoplasm. 5,6,7,8-tetrahydrofolate:NAD+ oxidoreductase [cytosol] (EC 1.5.1.3), encoded by dhfr.
- 2 NADP+ + 5,6,7,8-Tetrahydrofolate -> Folate + 2 H+ + 2 NADPH in the cytoplasm. 5,6,7,8-tetrahydrofolate:NADP+ oxidoreductase [cytosol] (EC 1.5.1.3), encoded by dhfr.
Subsystem: Folate biosynthesis

- Cytidine + ITP -> CMP + IDP in the cytoplasm. ITP:cytidine 5'-phosphotransferase [cytosol], encoded by uck2b or uck1 or uckl1b or uck2a.
- ATP + DUMP <-> ADP + DUDP in the cytoplasm. ATP:dUMP phosphotransferase [cytosol], encoded by dtymk.
Subsystem: Nucleotide interconversion

- N-Acetyl-D-glucosamine + ATP -> N-Acetyl-D-glucosamine 6-phosphate + ADP in the cytoplasm. ATP:N-acetyl-D-glucosamine 6-phosphotransferase [cytosol] (EC 2.7.1.59), encoded by nagk.
Subsystem: Murein Recycling

- UDP-D-glucuronate -> CO2 + UDP-D-xylose in the Golgi apparatus lumen. UDP-D-glucuronate carboxy-lyase (UDP-D-xylose-forming) [Golgi] (EC 4.1.1.35), encoded by uxs1.
Subsystem: Nucleotide sugar metabolism

- ATP + (R)-Glycerate -> 3-Phospho-D-glycerate + ADP in the cytoplasm. ATP:(R)-glycerate 3-phosphotransferase [cytosol] (EC 2.7.1.31), encoded by glyctk.
Subsystem: Glyoxylate Metabolism

- 6,7-Dihydrobiopterin + H+ + NADH -> NAD+ + Tetrahydrobiopterin in the cytoplasm. 5,6,7,8-tetrahydrobiopterin:NAD+ oxidoreductase [cytosol] (EC 1.5.1.34), encoded by zgc:171517 or qdpra or qdprb1 or qdprb2.
- 2-Amino-4-hydroxy-6-(erythro-1,2,3-trihydroxypropyl)dihydropteridine triphosphate -> 6-Pyruvoyl-5,6,7,8-tetrahydropterin + Inorganic triphosphate in the cytoplasm. 2-amino-4-hydroxy-6-(erythro-1,2,3-trihydroxypropyl) dihydropteridine triphosphate lyase [cytosol] (EC 4.2.3.12), encoded by pts.
Subsystem: Tetrahydrobiopterin

- 6,7-Dihydrobiopterin + H+ + NADPH -> NADP+ + Tetrahydrobiopterin in the cytoplasm. 5,6,7,8-tetrahydrobiopterin:NADP+ oxidoreductase [cytosol], encoded by zgc:171517 or qdpra or qdprb1 or qdprb2.
Subsystem: TETRAHYDROBIOPTERIN METABOLISM

- O2 + L-Phenylalanine + Tetrahydrobiopterin -> 6,7-Dihydrobiopterin + H2O + L-Tyrosine in the cytoplasm. L-Phenylalanine,tetrahydrobiopterin:oxygen oxidoreductase (4-hydroxylating) [cytosol] (EC 1.14.16.1, 1.14.16.4), encoded by pah.
Subsystem: Homogentisate Pathway

- Acetyl-CoA + D-Glucosamine 6-phosphate -> N-Acetyl-D-glucosamine 6-phosphate + CoA in the cytoplasm. acetyl-CoA:D-glucosamine-6-phosphate N-acetyltransferase [cytosol] (EC 2.3.1.4), encoded by gnpnat1.
- N-Acetyl-D-glucosamine 6-phosphate <-> N-Acetyl-D-glucosamine 1-phosphate in the cytoplasm. N-Acetyl-D-glucosamine 1-phosphate 1,6-phosphomutase [cytosol] (EC 5.4.2.3), encoded by pgm3.
Subsystem: Aminosugars metabolism

- 2 H+ + Hydroxymethylglutaryl CoA C27H39N7O20P3S + 2 NADPH -> CoA + R Mevalonate C6H11O4 + 2 NADP+ in the cytoplasm. (R)-Mevalonate:NADP+ oxidoreductase (CoA acylating) [endoplasmic reticulum membrane] (EC 1.1.1.34), encoded by hmgcra or hmgcrb.
Subsystem: Sterol Biosynthesis

- Diacylglycerol + ATP -> ADP + Phosphatidate in the cytoplasm. ATP:1,2-diacylglycerol 3-phosphotransferase [plasma membrane], encoded by dgkza or LOC567728 or dgkaa or dgke or LOC100334707.
Subsystem: Cell Wall/Membrane/Envelope Metabolism

- ATP + R Mevalonate C6H11O4 -> R 5 Phosphomevalonate C6H10O7P + ADP in the cytoplasm. ATP:(R)-mevalonate 5-phosphotransferase [cytosol], encoded by mvk.
- R 5 Phosphomevalonate C6H10O7P + ATP -> R 5 Diphosphomevalonate C6H10O10P2 + ADP in the cytoplasm. ATP:(R)-5-phosphomevalonate phosphotransferase [cytosol], encoded by pmvk.
Subsystem: Squalene and cholesterol synthesis

- H2O + O2 + Orn D x -> 5a2opntn x + Hydrogen peroxide + Ammonia in the peroxisomal matrix. D-Ornithine:oxygen oxidoreductase (deaminating) [peroxisome] (EC 1.4.3.3), encoded by dao.3 or dao.2 or zgc:172341 or dao.1.
- Arg D x + H2O + O2 -> 2-Oxoarginine + Hydrogen peroxide + Ammonia in the peroxisomal matrix. D-Arginine:oxygen oxidoreductase (deaminating) [peroxisome] (EC 1.4.3.3), encoded by dao.3 or dao.2 or zgc:172341 or dao.1.
Subsystem: D-arg and D-orn metabolism

- 4-Aminobutanal + H2O + NAD+ <-> 4-Aminobutanoate + H+ + NADH in the mitochondrial matrix. 4-aminobutanal:NAD+ 1-oxidoreductase; [mitochondria] (EC 1.2.1.-, 1.2.1.19, 1.2.1.3), encoded by aldh7a1 or aldh2.2 or aldh2.1 or aldh2l.
Subsystem: Other Amino Acid Metabolism

- 4-Hydroxyphenylacetaldehyde + H2O + NAD+ -> 4-Hydroxyphenylacetate + H+ + NADH in the cytoplasm. 4-Hydroxyphenylacetaldehyde:NAD+ oxidoreductase [cytosol] (EC 1.2.1.53), encoded by aldh3b1 or aldh1a3.
Subsystem: Aromatic Acid Breakdown

- ATP + Pantetheine 4'-phosphate -> Dephospho-CoA + Diphosphate in the cytoplasm. ATP:pantetheine-4'-phosphate adenylyltransferase [cytosol], encoded by coasy.
- Dephospho-CoA + H2O -> AMP + Pantetheine 4'-phosphate in the extracellular space. Dephospho-CoA nucleotidohydrolase [plasma membrane] (EC 3.6.1.9), encoded by enpp1.
Subsystem: COA SYNTHESIS

- (S)-2,3-Epoxysqualene [membrane] -> Lanosterol C30H50O [endoplasmic reticulum lumen]. (S)-2,3-Epoxysqualene mutase (cyclizing, lanosterol-forming) [endoplasmic reticulum membrane] (EC 5.4.99.7), encoded by lss.
Subsystem: Steroid biosynthesis

- 3 O2 + Protoporphyrinogen IX -> 3 Hydrogen peroxide + Protoporphyrin in the mitochondrial matrix. protoporphyrinogen-IX:oxygen oxidoreductase [mitochondria] (EC 1.3.3.4), encoded by ppox.
- 2 Fe3+ + L-Ascorbate -> 2 Fe2+ + 2 H+ + Dhdascb c in the extracellular space. Fe(III) reduction (ascorbate)[extracellular], encoded by cybrd1.
Subsystem: Heme Biosynthesis

- NADH [cytoplasm] + Lnlccoa c [membrane] + O2 [cytoplasm] -> NAD+ [cytoplasm] + 2 H2O [cytoplasm] + Lnlncgcoa c [membrane]. Linoleoyl-CoA, hydrogen-donor:oxygen oxidoreductase [endoplasmic reticulum membrane], encoded by fads2.
- 20 H+ [cytoplasm] + 14 NADPH [cytoplasm] + Acetyl-CoA [cytoplasm] + 7 Malonyl-CoA [cytoplasm] -> 6 H2O [cytoplasm] + 14 NADP+ [cytoplasm] + 8 CoA [cytoplasm] + 7 CO2 [cytoplasm] + Hexadecanoate (n-C16:0) [membrane]. b-ketoacyl synthetase (palmitate, n-C16:0)  [cytosol] (EC 2.3.1.41, 2.3.1.85), encoded by fasn.
Subsystem: Fatty acid elongation

- ATP + Glycine + 5-Phospho-beta-D-ribosylamine -> ADP + N1-(5-Phospho-D-ribosyl)glycinamide + Phosphate in the cytoplasm. 5-Phospho-D-ribosylamine:glycine ligase (ADP-forming) [cytosol], encoded by gart.
- 5-amino-1-(5-phospho-D-ribosyl)imidazole-4-carboxylate + L-Aspartate + ATP <-> (S)-2-[5-Amino-1-(5-phospho-D-ribosyl)imidazole-4-carboxamido]succinate + ADP + Phosphate in the cytoplasm. 1-(5-Phosphoribosyl)-5-amino-4-carboxyimidazole:L-aspartate ligase (ADP-forming) [cytosol], encoded by paics.
Subsystem: Purine synthesis

- 5-amino-1-(5-phospho-D-ribosyl)imidazole-4-carboxylate <-> 5-amino-1-(5-phospho-D-ribosyl)imidazole + CO2 in the cytoplasm. 1-(5-phospho-D-ribosyl)-5-amino-4-imidazolecarboxylate carboxy-lyase [cytosol] (EC 4.1.1.21), encoded by paics.
Subsystem: IMP Biosynthesis

- D-4'-Phosphopantothenate + ATP + L-Cysteine -> N-((R)-4-Phosphopantothenoyl)-L-cysteine + AMP + Diphosphate in the cytoplasm. (R)-4'-Phosphopantothenate:L-cysteine ligase [cytosol] (EC 6.3.2, 6.3.2.5), encoded by ppcs.
Subsystem: CoA Biosynthesis

- Uroporphyrinogen I -> 4 CO2 + Coproporphyrinogen I in the cytoplasm. Uroporphyrinogen I carboxy-lyase [cytosol], encoded by urod.
Subsystem: Heme synthesis

- 1-Phosphatidyl-D-myo-inositol [membrane] + UDP-N-acetyl-D-glucosamine [cytoplasm] -> [(GlcNAc)1 (Ino-P)1'] [membrane] + UDP [cytoplasm]. phosphatidylinositolglycan synthase family protein [endoplasmic reticulum membrane], encoded by pigq and pigc and pigp and pigh and piga and dpm2.
Subsystem: Glycosylphosphatidylinositol (GPI)-anchor biosynthesis

- (9Z,11E)-(13S)-13-Hydroxyoctadeca-9,11-dienoic acid + NAD+ <-> (9Z,11E)-13-Oxooctadeca-9,11-dienoic acid + H+ + NADH in the cytoplasm. 13-HODE:NAD+ oxidoreductase [Golgi membrane] (EC 1.1.1.-), encoded by wwox.
Subsystem: Linoleic acid metabolism

- CMP [cytoplasm] + Plasmenylethanolamine [membrane] <-> 1-Alkenyl-2-acylglycerol [membrane] + CDPethanolamine C11H19N4O11P2 [cytoplasm]. aminoalcoholphosphotransferase (AAPT1) [endoplasmic reticulum membrane], encoded by cept1b.
Subsystem: Cell wall biosynthesis

- 4 Methylzymosterol intermediate 2 C28H44O [membrane] + H+ [cytoplasm] + NADPH [cytoplasm] <-> 4 methylzymosterol C28H46O [cytoplasm] + NADP+ [cytoplasm]. 4alpha-methylzymosterol:NADP+ 3-oxidoreductase [endoplasmic reticulum membrane] (EC 1.1.1.270), encoded by hsd17b7.
- 14-Demethyllanosterol [membrane] + 3 H+ [cytoplasm] + 3 NADPH [cytoplasm] + 3 O2 [cytoplasm] -> 4alpha-Methylzymosterol-4-carboxylate [membrane] + 4 H2O [cytoplasm] + 3 NADP+ [cytoplasm]. SMO2-2 (sterol 4-alpha-methyl-oxidase 2); C-4 methylsterol oxidase [endoplasmic reticulum membrane], encoded by msmo1 or faxdc2.
Subsystem: Sterol Metabolism

- Malonyl-CoA [cytoplasm] + Palmitoyl-CoA (n-C16:0CoA) [membrane] <-> 3-Oxooctadecanoyl-CoA [membrane] + CO2 [cytoplasm] + CoA [cytoplasm]. [endoplasmic reticulum membrane] (EC 2.3.1.199), encoded by elovl6.
- 3-Oxooctadecanoyl-CoA [membrane] + H+ [cytoplasm] + NADPH [cytoplasm] -> (S)-3-Hydroxyoctadecanoyl-CoA [membrane] + NADP+ [cytoplasm]. 3-oxoacyl-(acyl-carrier protein) reductase, chloroplast / 3-ketoacyl-acyl carrier protein reductase [endoplasmic reticulum membrane] (EC 1.1.1.330), encoded by hsd17b12b.
Subsystem: Biosynthesis of unsaturated fatty acids

- Palmitoyl-CoA (n-C16:0CoA) [membrane] + Retinol cis 11 c [cytoplasm] -> CoA [cytoplasm] + 11-cis-Retinyl palmitate [cytoplasm]. Palmitoyl-CoA:retinol O-acyltransferase [endoplasmic reticulum membrane] (EC 2.3.1.76), encoded by dgat1a.
Subsystem: Retinol metabolism

- Aflatoxin c + H+ + NADPH + O2 -> Aflatoxin B1 exo-8,9-epozide + H2O + NADP+ in the cytoplasm. [endoplasmic reticulum membrane], encoded by cyp19a1a or cyp19a1b or cyp1a or cyp4t8 or cyp1b1.
Subsystem: CYP Metabolism

- Phosphate [cytoplasm] <-> Phosphate [peroxisomal matrix]. Phosphate transporter, peroxisome, no gene assigned.
- Succinate [cytoplasm] <-> Succinate [peroxisomal matrix]. succinate transporter, peroxisome, no gene assigned.
Subsystem: Transport, Glycosomal

- 2 Hydrogen peroxide -> 2 H2O + O2 in the mitochondrial matrix. 2-Oxobutanoate dehydrogenase [cytosol] (EC 1.11.1.21, 1.11.1.6), encoded by cat.
- 2 H+ + 2 Superoxide anion -> O2 + Hydrogen peroxide in the mitochondrial matrix. superoxide dismutase [mitochondria] (EC 1.15.1.1), encoded by sod2.
Subsystem: ROS Detoxification

- L-Glutamate 5-semialdehyde <-> H2O + H+ + 1-Pyrroline-5-carboxylate in the mitochondrial matrix. L-glutamate 5-semialdehyde dehydratase, reversible, spontaneous [mitochondria], no gene assigned.
Subsystem: Proline Metabolism

- H2O + O2 + Spermine C10H30N4 -> Hydrogen peroxide + Spermidine + beta-Aminopropion aldehyde in the cytoplasm. Spermine oxidase, encoded by smox or paox1.
Subsystem: SPERMINE DEGRADATION

- H+ [mitochondrial matrix] + NADPH [mitochondrial matrix] + Lnlncacoa c [membrane] + 2 FADH2 [mitochondrial matrix] -> 2 FAD [mitochondrial matrix] + NADP+ [mitochondrial matrix] + 1.125 Acyl-CoA [mitochondrial matrix]. artificial flux (C18:3, n-3) [mitochondrial outer membrane], no gene assigned.
Subsystem: R Group Synthesis

- 1 Acyl sn glycerol 3 phosphate C1920H3622O700P100 [cytoplasm] + Lnlccoa c [membrane] -> CoA [cytoplasm] + Phosphatidate [cytoplasm]. 1-acylglycerol-3-phosphate O-acyltransferase 1 (C16:0, C18:2), encoded by agpat9l or agpat3 or agpat2 or agpat4 or agpat5.
Subsystem: Expanded DAG metabolism